Organism: Saccharomyces cerevisiae
Category: Metabolite Pathway / Metabolic

## Description
The biosynthesis of cardiolipin (CL) begins in the endoplasmic reticulum. Glycerone phosphate interacts with an NADPH resulting in the release of NADP and glycerol 3-phosphate. Glycerol 3-phosphate reacts with glycerol-3-phosphate O-acyltransferase resulting in the release of 1-acyl-sn-glycerol 3-phosphate (lysophosphatidic acid or LysoPA). The resulting compound reacts with an acyl-CoA via lysophosphatidate acyltransferase, resulting in the release of a phosphatidic acid (PA or 1,2-diacyl-sn-glycerol 3-phosphate). Phosphatidic acid is transported to the mitochondrial outer membrane. Once in, it gets transported into the mitochondrial inner membrane. The phosphatidic acid reacts with cytidine triphosphate through a phosphatidate cytidyltransferase resulting in the release of a CDP-diacylglycerol (CDP-DG). The resulting compound reacts with a glycerol 3-phosphate through a CDP-diacylglycerol-glycerol-3-phosphate 3-phosphatidyltransferase resulting in the release of cytidine monophosphate and phosphatidylglycerophosphate (PGP). PGP reacts with phosphatidylglycerophosphatase GEP4 resulting in the release of phosphatidylglycerol (PG). PG reacts with a CDP-DG through a cardiolipin synthase resulting in the release of CL and cytidine monophosphate. Cardiolipin remodelling begins with the removal of an acyl chain to form 1-monolysocardiolipin (1-MLCL) via the lipase Cld1p. This is followed by the enzyme Taz1p transferring an acyl chain from a phospholipid (e.g. phosphatidylcholine) to reform cardiolipin.

## Reactions
1. Hydrogen Ion + Glycerone phosphate + NADPH => NADP + Glycerol 3-phosphate
2. (2E)-Hexadecenoyl-CoA + Glycerol 3-phosphate => Coenzyme A + 1-palmitoylglycerol 3-phosphate; catalyst: Glycerol-3-phosphate O-acyltransferase (GPT2, SCT1)
3. Palmityl-CoA + 1-palmitoylglycerol 3-phosphate => Coenzyme A + PA(10:0/14:1(11Z)); catalyst: oleoyl-CoA: lysophosphatidate acyltransferase (LOA1, ALE1, TGL4, SLC1, TGL5)
4. Transport: PA(10:0/14:1(11Z)) [Endoplasmic Reticulum] => PA(10:0/14:1(11Z)) [Mitochondrial Outer Membrane]; transporter: ERMES COMPLEX (MMM1, MDM12, MDM10, MDM34)
5. Transport: PA(10:0/14:1(11Z)) [Mitochondrial Outer Membrane] => PA(10:0/14:1(11Z)) [Inner Membrane]; transporter: Ups1/Mdm35p heterodimer (UPS1, MDM35)
6. Cytidine triphosphate + Hydrogen Ion + PA(10:0/14:1(11Z)) => CDP-DG(10:0/14:1(11Z)) + Pyrophosphate; catalyst: Phosphatidate cytidylyltransferase (CDS1, TAM41); EC 2.7.7.41
7. CDP-DG(10:0/14:1(11Z)) + Glycerol 3-phosphate => Cytidine monophosphate + PGP(16:0/16:0) + Hydrogen Ion; catalyst: CDP-diacylglycerol--glycerol-3-phosphate 3-phosphatidyltransferase (PGS1); EC 2.7.8.5
8. Water + PGP(16:0/16:0) => PG(16:0/16:0) + Phosphate; catalyst: Phosphatidylglycerophosphatase GEP4, mitochondrial (GEP4); EC 3.1.3.27
9. PG(16:0/16:0) + CDP-DG(18:1(9Z)/26:0) => Cytidine monophosphate + CL(10:0/14:1(11Z)/18:1(9Z)/26:0) + Hydrogen Ion; catalyst: Cardiolipin synthase (CMP-forming) (CRD1); EC 2.7.8.41
10. CL(10:0/14:1(11Z)/18:1(9Z)/26:0) => CL(10:0/14:1(11Z)/18:1(9Z)/26:0) (the change is not specified)
11. CL(10:0/14:1(11Z)/18:1(9Z)/26:0) => 1-MLCL(0:0/16:0/16:0/16:0); catalyst: lipase Cldp1 (CENPK1137D_3078)
12. 1-MLCL(0:0/16:0/16:0/16:0) => 2-MLCL(16:0/16:0/16:0/0:0)
13. 2-MLCL(16:0/16:0/16:0/0:0) => 2-MLCL(16:0/16:0/16:0/0:0) (the change is not specified)
14. 2-MLCL(16:0/16:0/16:0/0:0) => CL(10:0/14:1(11Z)/18:1(9Z)/26:0); catalyst: transacylase Taz1p (CENPK1137D_1833)

## Proteins
Glycerol-3-phosphate O-acyltransferase 2 (GPT2, P36148); Glycerol-3-phosphate O-acyltransferase 1 (SCT1, P32784); acyl-CoA:lyso-phospholipid acyltransferase (ALE1, Q08548); Probable 1-acyl-sn-glycerol-3-phosphate acyltransferase (SLC1, P33333); Lipase 4 (TGL4, P36165); Lysophosphatidic acid:oleoyl-CoA acyltransferase 1 (LOA1, Q06508); Lipase 5 (TGL5, Q12043); CDP-diacylglycerol--glycerol-3-phosphate 3-phosphatidyltransferase (PGS1, P25578); Phosphatidate cytidylyltransferase, mitochondrial (TAM41, P53230); Phosphatidylglycerophosphatase GEP4, mitochondrial (GEP4, P38812); Protein UPS1, mitochondrial (UPS1, Q05776); Mitochondrial distribution and morphology protein 34 (MDM34, P53083); Phosphatidate cytidylyltransferase (CDS1, P38221); Mitochondrial distribution and morphology protein 35 (MDM35, O60200); Maintenance of mitochondrial morphology protein 1 (MMM1, P41800); Mitochondrial distribution and morphology protein 10 (MDM10, P18409); Mitochondrial distribution and morphology protein 12 (MDM12, Q92328); Cardiolipin synthase (CMP-forming) (CRD1, Q07560); lipase Cldp1 (CENPK1137D_3078, N1P9W4); transacylase Taz1p (CENPK1137D_1833, N1NWI7)

## Metabolites
(2E)-Hexadecenoyl-CoA; 1-MLCL(0:0/16:0/16:0/16:0); 1-palmitoylglycerol 3-phosphate; 2-MLCL(16:0/16:0/16:0/0:0); CDP-DG(10:0/14:1(11Z)); CDP-DG(18:1(9Z)/26:0); CL(10:0/14:1(11Z)/18:1(9Z)/26:0); Coenzyme A; Cytidine monophosphate; Cytidine triphosphate; Glycerol 3-phosphate; Glycerone phosphate; Hydrogen Ion; NADP; NADPH; PA(10:0/14:1(11Z)); PG(16:0/16:0); PGP(16:0/16:0); Palmityl-CoA; Phosphate; Pyrophosphate; Water

## References
PMID 8196651, PMID 7961476, PMID 15210723, PMID 7476212, PMID 8789261, PMID 9169874, PMID 11544256, PMID 8196765, PMID 24374639, PMID 7608137, PMID 1332308, PMID 8972579, PMID 8203164

Pathway: Cardiolipin Biosynthesis CL(10:0/14:1(11Z)/18:1(9Z)/26:0) (SMP0003622, PW004420)